# Cardiolipin Biosynthesis CL(i-14:0/a-15:0/a-25:0/a-13:0) (SMP0061247, PW062198)

Organism: Homo sapiens
Category: Disease

## Summary
Cardiolipin (CL) is an important component of the inner mitochondrial membrane where it constitutes about 20% of the total lipid composition. It is essential for the optimal function of numerous enzymes that are involved in mitochondrial energy metabolism. (Wikipedia) Cardiolipin biosynthesis occurs mainly in the mitochondria, but there also exists an alternative synthesis route for CDP-diacylglycerol that takes place in the endoplasmic reticulum. This second route may supplement this pathway. All membrane-localized enzymes are coloured dark green in the image. First, dihydroxyacetone phosphate (or glycerone phosphate) from glycolysis is used by the cytosolic enzyme glycerol-3-phosphate dehydrogenase [NAD(+)] to synthesize sn-glycerol 3-phosphate. Second, the mitochondrial outer membrane enzyme glycerol-3-phosphate acyltransferase esterifies an acyl-group to the sn-1 position of sn-glycerol 3-phosphate to form 1-acyl-sn-glycerol 3-phosphate (lysophosphatidic acid or LPA). Third, the enzyme 1-acyl-sn-glycerol-3-phosphate acyltransferase converts LPA into phosphatidic acid (PA or 1,2-diacyl-sn-glycerol 3-phosphate) by esterifying an acyl-group to the sn-2 position of the glycerol backbone. PA is then transferred to the inner mitochondrial membrane to continue cardiolipin synthesis. Fourth, magnesium-dependent phosphatidate cytidylyltransferase catalyzes the conversion of PA into CDP-diacylglycerol. Fifth, CDP-diacylglycerol--glycerol-3-phosphate 3-phosphatidyltransferase synthesizes phosphatidylglycerophosphate (PGP). Sixth, phosphatidylglycerophosphatase and protein-tyrosine phosphatase dephosphorylates PGP to form phosphatidylglycerol (PG). Last, cardiolipin synthase catalyzes the synthesis of cardiolipin by transferring a phosphatidyl group from a second CDP-diacylglycerol to PG. It requires a divalent metal cation cofactor. Newly synthesized cardiolipins undergo remodeling, a process carried out by the enzyme tafazzin. A mutated tafazzin gene disrupts this post-synthetic remodeling and causes Barth syndrome (BTHS), an X-linked human disease (PMID: 16973164). BTHS patients seem to lack acyl specificity and consequently, many potential cardiolipin species can exist (PMID: 16226238).

## Proteins
Phosphatidate cytidylyltransferase 2 (CDS2, O95674); Cardiolipin synthase (CRLS1, Q9UJA2); CDP-diacylglycerol--glycerol-3-phosphate 3-phosphatidyltransferase, mitochondrial (PGS1, Q32NB8); Glycerol-3-phosphate acyltransferase 1, mitochondrial (GPAM, Q9HCL2); Glycerol-3-phosphate dehydrogenase [NAD(+)], cytoplasmic (GPD1, P21695); Phosphatidylglycerophosphatase and protein-tyrosine phosphatase 1 (PTPMT1, Q8WUK0); 1-acyl-sn-glycerol-3-phosphate acyltransferase epsilon (AGPAT5, Q9NUQ2)

## Metabolites
Anteisopentadecanoyl-CoA; CDP-DG(a-25:0/a-13:0); CDP-DG(i-14:0/a-15:0); CL(i-14:0/a-15:0/a-25:0/a-13:0); Coenzyme A; Cytidine monophosphate; Cytidine triphosphate; Dihydroxyacetone phosphate; Glycerol 3-phosphate; Hydrogen Ion; Isotetradecanoyl-CoA; LPA(i-14:0/0:0); NAD; NADH; PA(i-14:0/a-15:0); PG(i-14:0/a-15:0); PGP(i-14:0/a-15:0); Phosphate; Pyrophosphate; Water

## Reactions and transport
1. NADH + Dihydroxyacetone phosphate + Hydrogen Ion => NAD + Glycerol 3-phosphate; catalysed by Glycerol-3-phosphate dehydrogenase [NAD(+)], cytoplasmic (GPD1)
2. Isotetradecanoyl-CoA + Glycerol 3-phosphate => Coenzyme A + LPA(i-14:0/0:0); catalysed by Glycerol-3-phosphate acyltransferase 1, mitochondrial (GPAM)
3. LPA(i-14:0/0:0) + Anteisopentadecanoyl-CoA => Coenzyme A + PA(i-14:0/a-15:0); catalysed by 1-acyl-sn-glycerol-3-phosphate acyltransferase epsilon (AGPAT5)
4. Cytidine triphosphate + PA(i-14:0/a-15:0) => CDP-DG(i-14:0/a-15:0) + Pyrophosphate; catalysed by Phosphatidate cytidylyltransferase 2 (CDS2); EC 2.7.7.41
5. CDP-DG(i-14:0/a-15:0) + Glycerol 3-phosphate => Cytidine monophosphate + PGP(i-14:0/a-15:0); catalysed by CDP-diacylglycerol--glycerol-3-phosphate 3-phosphatidyltransferase, mitochondrial (PGS1); EC 2.7.8.5
6. Water + PGP(i-14:0/a-15:0) => PG(i-14:0/a-15:0) + Phosphate; catalysed by Phosphatidylglycerophosphatase and protein-tyrosine phosphatase 1 (PTPMT1)
7. CDP-DG(a-25:0/a-13:0) + PG(i-14:0/a-15:0) => Cytidine monophosphate + CL(i-14:0/a-15:0/a-25:0/a-13:0); catalysed by Cardiolipin synthase (CRLS1)

## Linked pathways
Glycolysis via Dihydroxyacetone phosphate

## References
PMID 16678169, PMID 21173190, PMID 22409430, PMID 18238778, PMID 16460752, PMID 24549054, PMID 7772607, PMID 14702039, PMID 17974005